# Microbial metabolism in diverse environments - Paraburkholderia xenovorans LB400 (part 2 of 4)
KEGG pathway bxb01120
Organism: Paraburkholderia xenovorans LB400 (Prokaryotes > Bacteria > Betaproteobacteria > Paraburkholderia)
Genes are placed on KEGG's reference pathway by orthology. The organism may not use every step.

Formaldehyde assimilation, serine pathway (module M00346, partly present)
3. Hydroxypyruvate <=> D-Glycerate. D-Glycerate + NAD+ <=> Hydroxypyruvate + NADH + H+ (R01388, EC 1.1.1.29, 1.1.1.81). Catalysed by glycerate dehydrogenase: hprA (DR64_6305); glyoxylate/hydroxypyruvate/2-ketogluconate reductase: DR64_3218, DR64_4141; glyoxylate/hydroxypyruvate reductase: DR64_1946, DR64_6797, DR64_7279, DR64_7724.
4. D-Glycerate <=> 2-Phospho-D-glycerate. D-Glycerate + ATP <=> 2-Phospho-D-glycerate + ADP (R08572, EC 2.7.1.165). Catalysed by glycerate 2-kinase: DR64_1.
5. 2-Phospho-D-glycerate <=> Phosphoenolpyruvate. 2-Phospho-D-glycerate <=> Phosphoenolpyruvate + H2O (R00658, EC 4.2.1.11). Catalysed by enolase 1/2/3: eno (DR64_3734), DR64_7950.
6. Phosphoenolpyruvate <=> Oxaloacetate. Reaction R00345 (DR64_1112), as in step 3 of module M00173.
7. Oxaloacetate <=> (S)-Malate. Reaction R00342 (mdh), as in step 8 of module M00982.
8. (S)-Malate <=> L-Malyl-CoA. Reaction R01256. No gene is listed for this step.
9. L-Malyl-CoA <=> Glyoxylate. Reaction R00473. No gene is listed for this step.
10. Glyoxylate <=> Glycine. Reaction R00588 (DR64_5330), as in step 2 of module M00346.

Phenylacetate degradation, phenylaxetate => acetyl-CoA/succinyl-CoA (module M00878, partly present)
1. Phenylacetic acid <=> Phenylacetyl-CoA. ATP + Phenylacetic acid + CoA <=> AMP + Diphosphate + Phenylacetyl-CoA (R02539, EC 6.2.1.30). Catalysed by phenylacetate-CoA ligase: paaF (DR64_2637), DR64_7530.
2. Phenylacetyl-CoA <=> 2-(1,2-Epoxy-1,2-dihydrophenyl)acetyl-CoA. Phenylacetyl-CoA + Oxygen + NADPH + H+ <=> 2-(1,2-Epoxy-1,2-dihydrophenyl)acetyl-CoA + H2O + NADP+ (R09838, EC 1.14.13.149). Catalysed by ring-1,2-phenylacetyl-CoA epoxidase subunit PaaA: DR64_2457; ring-1,2-phenylacetyl-CoA epoxidase subunit PaaB: DR64_2456; ring-1,2-phenylacetyl-CoA epoxidase subunit PaaC: DR64_2455; ring-1,2-phenylacetyl-CoA epoxidase subunit PaaD: paaJ (DR64_2454); ring-1,2-phenylacetyl-CoA epoxidase subunit PaaE: DR64_2453.
3. 2-(1,2-Epoxy-1,2-dihydrophenyl)acetyl-CoA <=> 2-Oxepin-2(3H)-ylideneacetyl-CoA (R09837, EC 5.3.3.18). Catalysed by 2-(1,2-epoxy-1,2-dihydrophenyl)acetyl-CoA isomerase: paaB (DR64_2639), DR64_8104, DR64_8155, DR64_8164.
4. 2-Oxepin-2(3H)-ylideneacetyl-CoA <=> 3-Oxo-5,6-dehydrosuberyl-CoA semialdehyde. Reaction R09836. No gene is listed for this step.
5. 3-Oxo-5,6-dehydrosuberyl-CoA semialdehyde <=> 3-Oxo-5,6-dehydrosuberyl-CoA. Reaction R09820. No gene is listed for this step.
6. 3-Oxo-5,6-dehydrosuberyl-CoA <=> 5-Carboxy-2-pentenoyl-CoA. 3-Oxo-5,6-dehydrosuberyl-CoA + CoA <=> 5-Carboxy-2-pentenoyl-CoA + Acetyl-CoA (R09839, EC 2.3.1.223). Catalysed by 2-(1,2-epoxy-1,2-dihydrophenyl)acetyl-CoA isomerase: paaB, DR64_8104, DR64_8155, DR64_8164.
7. 5-Carboxy-2-pentenoyl-CoA <=> (3S)-3-Hydroxyadipyl-CoA. 5-Carboxy-2-pentenoyl-CoA + H2O <=> (3S)-3-Hydroxyadipyl-CoA (R06942, EC 4.2.1.17). Catalysed by enoyl-CoA hydratase: DR64_2642; 3-hydroxyacyl-CoA dehydrogenase / enoyl-CoA hydratase / 3-hydroxybutyryl-CoA epimerase: DR64_8153.
8. (3S)-3-Hydroxyadipyl-CoA <=> 3-Oxoadipyl-CoA. (3S)-3-Hydroxyadipyl-CoA + NAD+ <=> 3-Oxoadipyl-CoA + NADH + H+ (R06941, EC 1.1.1.157, 1.1.1.35). Catalysed by 3-hydroxybutyryl-CoA dehydrogenase: DR64_5275, DR64_5715, DR64_7421, DR64_7562, DR64_7850, DR64_8103, DR64_8156, DR64_8767, DR64_8768, DR64_885; 3-hydroxyacyl-CoA dehydrogenase / enoyl-CoA hydratase / 3-hydroxybutyryl-CoA epimerase: DR64_8153.
9. 3-Oxoadipyl-CoA <=> Succinyl-CoA. Succinyl-CoA + Acetyl-CoA <=> CoA + 3-Oxoadipyl-CoA (R00829, EC 2.3.1.16, 2.3.1.174). Catalysed by acetyl-CoA acyltransferase: DR64_4422, DR64_1713, DR64_447, DR64_7849; 3-oxoadipyl-CoA thiolase: pcaF (DR64_2640), pcaF (DR64_4496).

Nicotinate degradation, nicotinate => fumarate (module M00622, partly present)
1. Nicotinate <=> 6-Hydroxynicotinate. Nicotinate + H2O + 2 Ferricytochrome <=> 6-Hydroxynicotinate + 2 Ferrocytochrome + 2 H+ (R09473, EC 1.17.2.1). Catalysed by nicotinate dehydrogenase subunit A: DR64_5993; nicotinate dehydrogenase subunit B: DR64_4832, DR64_5994.
2. 6-Hydroxynicotinate <=> 2,5-Dihydroxypyridine. Reaction R08764. No gene is listed for this step.
3. 2,5-Dihydroxypyridine <=> N-Formylmaleamic acid. 2,5-Dihydroxypyridine + Oxygen <=> N-Formylmaleamic acid (R09125, EC 1.13.11.9). Catalysed by 2,5-dihydroxypyridine 5,6-dioxygenase: DR64_8215.
4. N-Formylmaleamic acid <=> Maleamate. N-Formylmaleamic acid + H2O <=> Maleamate + Formate (R09126, EC 3.5.1.106). Catalysed by N-formylmaleamate deformylase: DR64_8216.
5. Maleamate <=> Maleic acid. Maleic acid + Ammonia <=> Maleamate + H2O (R03540, EC 3.5.1.107). Catalysed by maleamate amidohydrolase: DR64_8214.
6. Maleic acid <=> Fumarate (R01087, EC 5.2.1.1). Catalysed by maleate isomerase: DR64_7687, DR64_8217, eutA (DR64_8357).

Galacturonate degradation, bacteria, galacturonate => pyruvate + glyceraldehyde-3P (module M00631, partly present)
1. D-Galacturonate <=> D-Tagaturonate. Reaction R01983. No gene is listed for this step.
2. D-Tagaturonate <=> D-Altronate. Reaction R02555. No gene is listed for this step.
3. D-Altronate <=> 2-Dehydro-3-deoxy-D-gluconate. D-Altronate <=> 2-Dehydro-3-deoxy-D-gluconate + H2O (R01540, EC 4.2.1.7). Catalysed by altronate dehydratase small subunit: DR64_5292; altronate dehydratase large subunit: DR64_5291.
4. 2-Dehydro-3-deoxy-D-gluconate <=> 2-Dehydro-3-deoxy-6-phospho-D-gluconate. ATP + 2-Dehydro-3-deoxy-D-gluconate <=> ADP + 2-Dehydro-3-deoxy-6-phospho-D-gluconate (R01541, EC 2.7.1.45). Catalysed by 2-dehydro-3-deoxygluconokinase: DR64_41, DR64_4139.
5. 2-Dehydro-3-deoxy-6-phospho-D-gluconate <=> Pyruvate + D-Glyceraldehyde 3-phosphate. Reaction R05605 (eda), as in step 4 of module M00008.

Dimethylsulfoniopropionate (DMSP) degradation, demethylation pathway, DMSP => methanethiol (module M00990, partly present)
1. S,S-Dimethyl-beta-propiothetin <=> 3-(Methylthio)propanoate. Reaction R10333. No gene is listed for this step.
2. 3-(Methylthio)propanoate <=> 3-(Methylthio)propanoyl-CoA. ATP + 3-(Methylthio)propanoate + CoA <=> AMP + Diphosphate + 3-(Methylthio)propanoyl-CoA (R10820, EC 6.2.1.44). Catalysed by 3-(methylthio)propionyl---CoA ligase: DR64_4424, DR64_5114, DR64_5719.
3. 3-(Methylthio)propanoyl-CoA <=> 3-(Methylthio)acryloyl-CoA. 3-(Methylthio)propanoyl-CoA + Acceptor <=> 3-(Methylthio)acryloyl-CoA + Reduced acceptor (R11130, EC 1.3.99.41). Catalysed by 3-(methylsulfanyl)propanoyl-CoA dehydrogenase: DR64_1715, DR64_3161, DR64_5718.
4. 3-(Methylthio)acryloyl-CoA <=> Methanethiol + Acetaldehyde. 3-(Methylthio)acryloyl-CoA + 2 H2O <=> Acetaldehyde + Methanethiol + CoA + CO2 (R10936, EC 4.2.1.155). Catalysed by (methylthio)acryloyl-CoA hydratase: DR64_7526.

Further reactions
* Acetyl-CoA <=> Malonyl-CoA. ATP + Acetyl-CoA + HCO3- <=> ADP + Orthophosphate + Malonyl-CoA (R00742, EC 6.4.1.2). Catalysed by acetyl-CoA carboxylase, biotin carboxylase subunit: accC (DR64_2706); acetyl-CoA carboxylase carboxyl transferase subunit alpha: accA (DR64_3786); acetyl-CoA carboxylase carboxyl transferase subunit beta: accD (DR64_5208); acetyl-CoA carboxylase biotin carboxyl carrier protein: accB (DR64_2707).
* 3-Hydroxypropionyl-CoA <=> Propenoyl-CoA. 3-Hydroxypropionyl-CoA <=> Propenoyl-CoA + H2O (R03045, EC 4.2.1.17). Catalysed by enoyl-CoA hydratase: DR64_2642; 3-hydroxyacyl-CoA dehydrogenase / enoyl-CoA hydratase / 3-hydroxybutyryl-CoA epimerase: DR64_8153.
* Propenoyl-CoA <=> Propanoyl-CoA. Propanoyl-CoA + NADP+ <=> Propenoyl-CoA + NADPH + H+ (R00919, EC 1.3.1.-). Catalysed by acrylyl-CoA reductase (NADPH): DR64_7202.
* Crotonoyl-CoA <=> (S)-3-Hydroxybutanoyl-CoA. (S)-3-Hydroxybutanoyl-CoA <=> Crotonoyl-CoA + H2O (R03026, EC 4.2.1.17). Catalysed by enoyl-CoA hydratase: DR64_2642; 3-hydroxyacyl-CoA dehydrogenase / enoyl-CoA hydratase / 3-hydroxybutyryl-CoA epimerase: DR64_8153.
* (S)-3-Hydroxybutanoyl-CoA <=> Acetoacetyl-CoA. (S)-3-Hydroxybutanoyl-CoA + NAD+ <=> Acetoacetyl-CoA + NADH + H+ (R01975, EC 1.1.1.35). Catalysed by 3-hydroxyacyl-CoA dehydrogenase / enoyl-CoA hydratase / 3-hydroxybutyryl-CoA epimerase: DR64_8153; 3-hydroxyacyl-CoA dehydrogenase: DR64_1714, DR64_3554, DR64_4423.
* Acetoacetyl-CoA <=> Acetyl-CoA. 2 Acetyl-CoA <=> CoA + Acetoacetyl-CoA (R00238, EC 2.3.1.16, 2.3.1.9). Catalysed by acetyl-CoA C-acetyltransferase: DR64_1298, DR64_1932, DR64_40, DR64_4422, DR64_446, DR64_460, DR64_47, DR64_5716, thlA (DR64_6068), DR64_7534, DR64_7872, DR64_8102, DR64_8152; acetyl-CoA acyltransferase: DR64_4422, DR64_1713, DR64_447, DR64_7849.
* Acetoacetyl-CoA <=> (R)-3-Hydroxybutanoyl-CoA. (R)-3-Hydroxybutanoyl-CoA + NADP+ <=> Acetoacetyl-CoA + NADPH + H+ (R01977, EC 1.1.1.36). Catalysed by acetoacetyl-CoA reductase: phbB-1 (DR64_46), phbB (DR64_5694).
* Oxaloacetate + Acetyl-CoA <=> Citrate. Citrate + CoA <=> Acetyl-CoA + H2O + Oxaloacetate (R00351, EC 2.3.3.1, 2.3.3.5). Catalysed by citrate synthase: DR64_2948, DR64_3885, DR64_400, gltA (DR64_5220), gltA (DR64_6452), DR64_7465; 2-methylcitrate synthase: DR64_4634, DR64_5230.
* Isocitrate <=> Oxalosuccinate. Isocitrate + NADP+ <=> Oxalosuccinate + NADPH + H+ (R01899, EC 1.1.1.42). Catalysed by isocitrate dehydrogenase: icd, DR64_5865.
* Oxalosuccinate <=> 2-Oxoglutarate. Oxalosuccinate <=> 2-Oxoglutarate + CO2 (R00268, EC 1.1.1.42). Catalysed by isocitrate dehydrogenase: icd, DR64_5865.
* 2-Oxoglutarate <=> L-Glutamate. L-Glutamate + NADP+ + H2O <=> 2-Oxoglutarate + Ammonia + NADPH + H+ (R00248, EC 1.4.1.13, 1.4.1.3). Catalysed by glutamate dehydrogenase (NAD(P)+): DR64_2766; glutamate synthase (NADPH) large chain: DR64_2535; glutamate synthase (NADPH) small chain: gltD (DR64_2536).
* 5-Oxopentanoate <=> Glutarate. 5-Oxopentanoate + NAD+ + H2O <=> Glutarate + NADH + H+ (R02401, EC 1.2.1.20). Catalysed by succinate-semialdehyde dehydrogenase / glutarate-semialdehyde dehydrogenase: DR64_4215, DR64_4695, gabD (DR64_6155), DR64_6792, gabD (DR64_7276), DR64_7722, DR64_7779, DR64_7924, gabD (DR64_8133).
* Glutarate <=> Glutaryl-CoA. Glutarate + Succinyl-CoA <=> Glutaryl-CoA + Succinate (R13035, EC 2.8.3.-). Catalysed by glutaryl-CoA transferase: DR64_3471, DR64_8226.
* Glutaryl-CoA <=> Crotonoyl-CoA. Glutaryl-CoA + Electron-transferring flavoprotein <=> Crotonoyl-CoA + Reduced electron-transferring flavoprotein + CO2 (R02488, EC 1.3.8.6). Catalysed by glutaryl-CoA dehydrogenase: DR64_1580.
* L-Lysine <=> D-Lysine (R00460, EC 5.1.1.10). Catalysed by amino-acid racemase: DR64_3691.
* D-Lysine <=> 6-Amino-2-oxohexanoate (R13034). Catalysed by D-lysine oxidase: DR64_6123.
* Delta1-Piperideine-2-carboxylate <=> L-Pipecolate. L-Pipecolate + NADP+ <=> Delta1-Piperideine-2-carboxylate + NADPH + H+ (R02203, EC 1.5.1.1). Catalysed by 1-piperideine-2-carboxylate/1-pyrroline-2-carboxylate reductase [NAD(P)H]: DR64_7069.
* L-2-Aminoadipate 6-semialdehyde <=> L-2-Aminoadipate (R13037). Catalysed by L-aminoadipate-semialdehyde dehydrogenase: DR64_4911.
* p-Tolualdehyde <=> Toluate. p-Tolualdehyde + NADP+ + H2O <=> Toluate + NADPH + H+ (R05289, EC 1.2.1.28). Catalysed by benzaldehyde dehydrogenase (NAD): xylC (DR64_8131).
* 2-Methylbenzaldehyde <=> o-Toluate. 2-Methylbenzaldehyde + NADP+ + H2O <=> o-Toluate + NADPH + H+ (R05663, EC 1.2.1.28). Catalysed by benzaldehyde dehydrogenase (NAD): xylC.
* 3-Methylbenzaldehyde <=> m-Methylbenzoate. 3-Methylbenzaldehyde + NADP+ + H2O <=> m-Methylbenzoate + NADPH + H+ (R05664, EC 1.2.1.28). Catalysed by benzaldehyde dehydrogenase (NAD): xylC.
* CO2 <=> Formylmethanofuran. Formylmethanofuran + 2 Oxidized ferredoxin + H2O <=> Methanofuran + 2 Reduced ferredoxin + CO2 + 2 H+ (R03015, EC 1.2.7.12). Catalysed by formylmethanofuran dehydrogenase subunit A: DR64_4789; formylmethanofuran dehydrogenase subunit B: DR64_4788; formylmethanofuran dehydrogenase subunit C: DR64_4791.
* Formylmethanofuran <=> 5-Formyl-5,6,7,8-tetrahydromethanopterin. Formylmethanofuran + 5,6,7,8-Tetrahydromethanopterin <=> Methanofuran + 5-Formyl-5,6,7,8-tetrahydromethanopterin (R03390, EC 2.3.1.101). Catalysed by formylmethanofuran--tetrahydromethanopterin N-formyltransferase: fhcD (DR64_4790).
* 5-Formyl-5,6,7,8-tetrahydromethanopterin <=> 5,10-Methenyltetrahydromethanopterin. 5,10-Methenyltetrahydromethanopterin + H2O <=> 5-Formyl-5,6,7,8-tetrahydromethanopterin + H+ (R03464, EC 3.5.4.27). Catalysed by methenyltetrahydromethanopterin cyclohydrolase: mch (DR64_4761).
* Acetate <=> Acetyl-CoA. ATP + Acetate + CoA <=> AMP + Diphosphate + Acetyl-CoA (R00235, EC 6.2.1.1). Catalysed by acetyl-CoA synthetase: DR64_1272, DR64_3558, acs (DR64_4024), DR64_452, DR64_6404, acs (DR64_802).
* 10-Formyltetrahydrofolate <=> 5,10-Methenyltetrahydrofolate. 5,10-Methenyltetrahydrofolate + H2O <=> 10-Formyltetrahydrofolate + H+ (R01655, EC 3.5.4.9). Catalysed by methylenetetrahydrofolate dehydrogenase (NADP+) / methenyltetrahydrofolate cyclohydrolase: DR64_3697.
* 5,10-Methenyltetrahydrofolate <=> 5,10-Methylenetetrahydrofolate. 5,10-Methylenetetrahydrofolate + NADP+ <=> 5,10-Methenyltetrahydrofolate + NADPH (R01220, EC 1.5.1.5). Catalysed by methylenetetrahydrofolate dehydrogenase (NADP+) / methenyltetrahydrofolate cyclohydrolase: DR64_3697.
* 5,10-Methylenetetrahydrofolate <=> 5-Methyltetrahydrofolate. 5-Methyltetrahydrofolate + NAD+ <=> 5,10-Methylenetetrahydrofolate + NADH + H+ (R07168, EC 1.5.1.54). Catalysed by methylenetetrahydrofolate reductase (NADH): metF (DR64_2353).
* E-Phenylitaconyl-CoA <=> (2S)-[(R)-Hydroxy(phenyl)methyl]succinyl-CoA. E-Phenylitaconyl-CoA + H2O <=> (2S)-[(R)-Hydroxy(phenyl)methyl]succinyl-CoA (R05599, EC 4.2.1.180). Catalysed by (E)-benzylidenesuccinyl-CoA hydratase: DR64_8166.
* Naphthalene <=> cis-1,2-Dihydronaphthalene-1,2-diol. Naphthalene + Oxygen + NADH + H+ <=> cis-1,2-Dihydronaphthalene-1,2-diol + NAD+ (R02968, EC 1.14.12.12). Catalysed by naphthalene 1,2-dioxygenase ferredoxin component: ndoA (DR64_7510), DR64_8472.
* (2R)-3-Sulfolactate <=> 3-Sulfopyruvate. (2R)-3-Sulfolactate + NAD+ <=> 3-Sulfopyruvate + NADH + H+ (R07136, EC 1.1.1.37). Catalysed by malate dehydrogenase: mdh.
* D-Galactonate <=> 2-Dehydro-3-deoxy-D-galactonate. D-Galactonate <=> 2-Dehydro-3-deoxy-D-galactonate + H2O (R03033, EC 4.2.1.6). Catalysed by galactonate dehydratase: DR64_2824, DR64_6316.
* L-Aspartate <=> 4-Phospho-L-aspartate. ATP + L-Aspartate <=> ADP + 4-Phospho-L-aspartate (R00480, EC 2.7.2.4). Catalysed by aspartate kinase: DR64_3788.
* 4-Phospho-L-aspartate <=> L-Aspartate 4-semialdehyde. L-Aspartate 4-semialdehyde + Orthophosphate + NADP+ <=> 4-Phospho-L-aspartate + NADPH + H+ (R02291, EC 1.2.1.11). Catalysed by aspartate-semialdehyde dehydrogenase: asd (DR64_5215).
* 3-Oxopropanoate <=> Acetyl-CoA. 3-Oxopropanoate + CoA + NAD+ <=> Acetyl-CoA + CO2 + NADH + H+ (R00705, EC 1.2.1.18, 1.2.1.27). Catalysed by malonate-semialdehyde dehydrogenase (acetylating) / methylmalonate-semialdehyde dehydrogenase: mmsA (DR64_1275), mmsA (DR64_2195), mmsA (DR64_6405), mmsA (DR64_7324), mmsA (DR64_8187).
* 3-Oxopropanoate <=> Acetyl-CoA. 3-Oxopropanoate + CoA + NADP+ <=> Acetyl-CoA + CO2 + NADPH + H+ (R00706, EC 1.2.1.18). Catalysed by malonate-semialdehyde dehydrogenase (acetylating) / methylmalonate-semialdehyde dehydrogenase: mmsA.
* Glycerone <=> Glycerone phosphate. ATP + Glycerone <=> ADP + Glycerone phosphate (R01011, EC 2.7.1.29). Catalysed by triose/dihydroxyacetone kinase / FAD-AMP lyase (cyclizing): dhaK (DR64_4885).
* Benzaldehyde <=> Benzoate. Benzaldehyde + NAD+ + H2O <=> Benzoate + NADH + H+ (R01419, EC 1.2.1.28). Catalysed by benzaldehyde dehydrogenase (NAD): xylC.
* Phthalate <=> cis-4,5-Dihydroxycyclohexa-1(6),2-diene-1,2-dicarboxylate. Phthalate + Oxygen + NADH + H+ <=> cis-4,5-Dihydroxycyclohexa-1(6),2-diene-1,2-dicarboxylate + NAD+ (R03630, EC 1.14.12.7). Catalysed by phthalate 4,5-dioxygenase: DR64_1235, DR64_4702.
* 4,5-Dihydroxyphthalate <=> 3,4-Dihydroxybenzoate. 4,5-Dihydroxyphthalate <=> 3,4-Dihydroxybenzoate + CO2 (R01635, EC 4.1.1.55). Catalysed by 4,5-dihydroxyphthalate decarboxylase: DR64_4202.
* Methanol <=> Formaldehyde. Methanol + 2 Ferricytochrome cL <=> Formaldehyde + 2 Ferrocytochrome cL + 2 H+ (R01146, EC 1.1.2.10). Catalysed by lanthanide-dependent methanol dehydrogenase: DR64_4756.
* Thiosulfate <=> Sulfate. Thiosulfate + 5 H2O + 8 Ferricytochrome c <=> 2 Sulfate + 8 Ferrocytochrome c + 10 H+ (R10151). Catalysed by sulfane dehydrogenase subunit SoxC: DR64_4320, DR64_8278; S-disulfanyl-L-cysteine oxidoreductase SoxD: DR64_4321, DR64_8277.
* Salicylate <=> 2,5-Dihydroxybenzoate. Salicylate + NADH + Oxygen + H+ <=> 2,5-Dihydroxybenzoate + NAD+ + H2O (R07709, EC 1.14.13.172). Catalysed by naphthalene 1,2-dioxygenase ferredoxin component: ndoA, DR64_8472.
* Salicylate <=> 2,5-Dihydroxybenzoate. Salicylate + NADPH + Oxygen + H+ <=> 2,5-Dihydroxybenzoate + NADP+ + H2O (R07710, EC 1.14.13.172). Catalysed by naphthalene 1,2-dioxygenase ferredoxin component: ndoA, DR64_8472.
* Acetaldehyde <=> Acetate. Acetaldehyde + NAD+ + H2O <=> Acetate + NADH + H+ (R00710, EC 1.2.1.3). Catalysed by aldehyde dehydrogenase (NAD+): DR64_1101, DR64_1296, DR64_4103, DR64_4478, DR64_4591, DR64_5051, DR64_6296, DR64_6705, DR64_6799, DR64_7727, DR64_8539; alcohol / (R,R)-butanediol / aldehyde dehydrogenase: DR64_8453.
* Acetate <=> Acetyl-CoA. ATP + Acetate + CoA <=> ADP + Acetyl-CoA + Orthophosphate (R00229, EC 6.2.1.13). Catalysed by acetate---CoA ligase (ADP-forming): DR64_6330.
* Acetaldehyde <=> Acetate. Acetaldehyde + NADP+ + H2O <=> Acetate + NADPH + H+ (R00711, EC 1.2.1.-). Catalysed by aldehyde dehydrogenase: acoD (DR64_2116), acoD (DR64_5646).
* Acetylene <=> Ethylene. Acetylene + Reduced ferredoxin + 2 H+ + ATP + H2O <=> Ethylene + Oxidized ferredoxin + ADP + Orthophosphate (R05496, EC 1.18.6.1). Catalysed by nitrogenase molybdenum-iron protein alpha chain: nifD (DR64_6773); nitrogenase iron protein NifH: nifH (DR64_6772); nitrogenase molybdenum-iron protein beta chain: nifK (DR64_6774).
* Glycolate <=> Glyoxylate. Glycolate + NADP+ <=> Glyoxylate + NADPH + H+ (R00465, EC 1.1.1.79). Catalysed by glyoxylate/hydroxypyruvate/2-ketogluconate reductase: DR64_3218, DR64_4141; glyoxylate/hydroxypyruvate reductase: DR64_1946, DR64_6797, DR64_7279, DR64_7724.
* Glycolate <=> Glyoxylate. Glycolate + Oxygen <=> Glyoxylate + Hydrogen peroxide (R00475, EC 1.1.3.15). Catalysed by glycolate dehydrogenase FAD-linked subunit: DR64_1654, glcD (DR64_4371); glycolate dehydrogenase FAD-binding subunit: DR64_1655, DR64_4372; glycolate dehydrogenase iron-sulfur subunit: DR64_1656, DR64_4373.
* Glycolate <=> Glyoxylate. Glycolate + Acceptor <=> Glyoxylate + Reduced acceptor (R00476, EC 1.1.99.14). Catalysed by glycolate dehydrogenase FAD-linked subunit: DR64_1654, glcD; glycolate dehydrogenase FAD-binding subunit: DR64_1655, DR64_4372; glycolate dehydrogenase iron-sulfur subunit: DR64_1656, DR64_4373.
* Glycolate <=> Glyoxylate. Glycolate + NAD+ <=> Glyoxylate + NADH + H+ (R00717, EC 1.1.1.29). Catalysed by glycerate dehydrogenase: hprA.
* Succinate + 2-Hydroxy-2,4-pentadienoate <=> 2-Hydroxy-6-oxonona-2,4-diene-1,9-dioate. 2-Hydroxy-2,4-pentadienoate + Succinate <=> 2-Hydroxy-6-oxonona-2,4-diene-1,9-dioate + H2O (R02603, EC 3.7.1.14). Catalysed by 2-hydroxy-6-oxonona-2,4-dienedioate hydrolase: mhpC.
* Succinate <=> Succinyl-CoA. Succinyl-CoA + Acetate <=> Acetyl-CoA + Succinate (R10343, EC 2.8.3.18). Catalysed by succinyl-CoA:acetate CoA-transferase: DR64_5633, DR64_5733, DR64_7166.
* Fumarate + Acetoacetate <=> 4-Fumarylacetoacetate. Acetoacetate + Fumarate <=> 4-Fumarylacetoacetate + H2O (R01364, EC 3.7.1.2). Catalysed by fumarylacetoacetase: fahA (DR64_1575), fahA (DR64_407), fahA (DR64_4855), fahA (DR64_7456); fumarylacetoacetate (FAA) hydrolase: DR64_1911, DR64_7545.
* (S)-Malate <=> Glyoxylate. (S)-Malate + CoA <=> Acetyl-CoA + H2O + Glyoxylate (R00472, EC 2.3.3.9). Catalysed by malate synthase: aceB (DR64_3812), glcB (DR64_4375).
* Pyruvate <=> Phosphoenolpyruvate. ATP + Pyruvate <=> ADP + Phosphoenolpyruvate (R00200, EC 2.7.1.40). Catalysed by pyruvate kinase: pyk (DR64_2858).
* Phosphoenolpyruvate <=> 3-Phosphonopyruvate (R00661, EC 5.4.2.9). Catalysed by phosphoenolpyruvate phosphomutase: aepX (DR64_4566).
* 3-Phosphonopyruvate <=> Phosphonoacetaldehyde. 3-Phosphonopyruvate <=> Phosphonoacetaldehyde + CO2 (R04053, EC 4.1.1.82). Catalysed by phosphonopyruvate decarboxylase: aepY (DR64_4565).
* Phosphonoacetaldehyde <=> Acetaldehyde. Phosphonoacetaldehyde + H2O <=> Acetaldehyde + Orthophosphate (R00747, EC 3.11.1.1). Catalysed by phosphonoacetaldehyde hydrolase: phnX (DR64_4272).
* Phosphonoacetaldehyde <=> Phosphonoacetate. Phosphonoacetaldehyde + NAD+ + H2O <=> Phosphonoacetate + NADH + H+ (R04251, EC 1.2.1.-). Catalysed by phosphonoacetaldehyde dehydrogenase: phnY (DR64_7179).
* Phosphonoacetate <=> Acetate. Phosphonoacetate + H2O <=> Acetate + Orthophosphate (R00318, EC 3.11.1.2). Catalysed by phosphonoacetate hydrolase: phnA (DR64_7180).
* Pyruvate <=> Acetyl-CoA. Pyruvate + CoA + NAD+ <=> Acetyl-CoA + CO2 + NADH + H+ (R00209, EC 1.2.1.104). Catalysed by pyruvate dehydrogenase E1 component: aceE (DR64_2145), aceE (DR64_3702), aceE (DR64_8738); dihydrolipoyl dehydrogenase: lpdA (DR64_3704), lpdA (DR64_492), lpd3 (DR64_5912), lpdA (DR64_7594); pyruvate dehydrogenase E2 component (dihydrolipoyllysine-residue acetyltransferase): aceF (DR64_3703), acoC (DR64_5655), DR64_7593.
* Pyruvate + Succinate semialdehyde <=> 2,4-Dihydroxyhept-2-enedioate. Succinate semialdehyde + Pyruvate <=> 2,4-Dihydroxyhept-2-enedioate (R01647, EC 4.1.2.52). Catalysed by 4-hydroxy-2-oxoheptanedioate aldolase: hpaI (DR64_7336).
* Succinate semialdehyde <=> Succinate. Succinate semialdehyde + NAD+ + H2O <=> Succinate + NADH + H+ (R00713, EC 1.2.1.16). Catalysed by succinate-semialdehyde dehydrogenase / glutarate-semialdehyde dehydrogenase: DR64_4215, DR64_4695, gabD, DR64_6792, DR64_7722, DR64_7779, DR64_7924.
* Succinate semialdehyde <=> Succinate. Succinate semialdehyde + NADP+ + H2O <=> Succinate + NADPH + H+ (R00714, EC 1.2.1.16, 1.2.1.79). Catalysed by succinate-semialdehyde dehydrogenase / glutarate-semialdehyde dehydrogenase: DR64_4215, DR64_4695, gabD, DR64_6792, DR64_7722, DR64_7779, DR64_7924.
* (S)-3-Hydroxybutanoyl-CoA <=> Acetoacetyl-CoA. (S)-3-Hydroxybutanoyl-CoA + NADP+ <=> Acetoacetyl-CoA + NADPH + H+ (R01976, EC 1.1.1.157). Catalysed by 3-hydroxybutyryl-CoA dehydrogenase: DR64_5275, DR64_5715, DR64_7421, DR64_7562, DR64_7850, DR64_8103, DR64_8156, DR64_8767, DR64_8768, DR64_885.
* 2-Hydroxymuconate semialdehyde <=> 3-Carboxy-2-hydroxymuconate semialdehyde. 2-Hydroxymuconate semialdehyde + CO2 <=> 3-Carboxy-2-hydroxymuconate semialdehyde (R02763, EC 4.1.1.-). Catalysed by HCOMODA/2-hydroxy-3-carboxy-muconic semialdehyde decarboxylase: DR64_1250.
* 4-Methylcatechol <=> 3-Methyl-cis,cis-hexadienedioate. 4-Methylcatechol + Oxygen <=> 3-Methyl-cis,cis-hexadienedioate (R05299, EC 1.13.11.1). Catalysed by catechol 1,2-dioxygenase: catA.
* 3-Methyl-cis,cis-hexadienedioate <=> 3-Methylmuconolactone (R09229, EC 5.5.1.1). Catalysed by muconate cycloisomerase: DR64_4263.
* Oxaloacetate <=> Phosphoenolpyruvate. GTP + Oxaloacetate <=> GDP + Phosphoenolpyruvate + CO2 (R00431, EC 4.1.1.32). Catalysed by phosphoenolpyruvate carboxykinase (GTP): DR64_2096.
* Oxaloacetate <=> Phosphoenolpyruvate. ITP + Oxaloacetate <=> IDP + Phosphoenolpyruvate + CO2 (R00726, EC 4.1.1.32). Catalysed by phosphoenolpyruvate carboxykinase (GTP): DR64_2096.
* L-Glutamate <=> L-Glutamine. 2 L-Glutamate + NADP+ <=> L-Glutamine + 2-Oxoglutarate + NADPH + H+ (R00114, EC 1.4.1.13). Catalysed by glutamate synthase (NADPH) large chain: DR64_2535; glutamate synthase (NADPH) small chain: gltD.
* L-Glutamate <=> 2-Oxoglutarate. L-Glutamate + NAD+ + H2O <=> 2-Oxoglutarate + Ammonia + NADH + H+ (R00243, EC 1.4.1.2, 1.4.1.3). Catalysed by glutamate dehydrogenase (NAD(P)+): DR64_2766; glutamate dehydrogenase: DR64_6164.
* 2-Oxoglutarate <=> Succinyl-CoA. 2-Oxoglutarate + CoA + NAD+ <=> Succinyl-CoA + CO2 + NADH + H+ (R08549, EC 1.2.1.105). Catalysed by 2-oxoglutarate dehydrogenase E1 component: sucA (DR64_494); dihydrolipoyl dehydrogenase: lpdA, lpd3; 2-oxoglutarate dehydrogenase E2 component (dihydrolipoamide succinyltransferase): sucB (DR64_493).
* L-Glutamate <=> 4-Aminobutanoate. L-Glutamate <=> 4-Aminobutanoate + CO2 (R00261, EC 4.1.1.15). Catalysed by glutamate decarboxylase: DR64_1503, DR64_7895.
* 4-Aminobutanoate <=> Succinate semialdehyde. 4-Aminobutanoate + 2-Oxoglutarate <=> Succinate semialdehyde + L-Glutamate (R01648, EC 2.6.1.19). Catalysed by 4-aminobutyrate aminotransferase: gabT (DR64_6156), gabT (DR64_7278).
* L-Glutamate <=> L-Glutamyl-tRNA(Glu). tRNA(Glu) + L-Glutamate + ATP <=> L-Glutamyl-tRNA(Glu) + Diphosphate + AMP (R05578, EC 6.1.1.17). Catalysed by glutamyl-tRNA synthetase: gltX (DR64_3802).
* L-Glutamyl-tRNA(Glu) <=> (S)-4-Amino-5-oxopentanoate. L-Glutamyl-tRNA(Glu) + NADPH + H+ <=> (S)-4-Amino-5-oxopentanoate + tRNA(Glu) + NADP+ (R04109, EC 1.2.1.70). Catalysed by glutamyl-tRNA reductase: hemA (DR64_2608).
* (S)-4-Amino-5-oxopentanoate <=> 5-Aminolevulinate. 5-Aminolevulinate <=> (S)-4-Amino-5-oxopentanoate (R02272, EC 5.4.3.8). Catalysed by glutamate-1-semialdehyde 2,1-aminomutase: hemL (DR64_3057).
* 5-Aminolevulinate <=> Porphobilinogen. 2 5-Aminolevulinate <=> Porphobilinogen + 2 H2O (R00036, EC 4.2.1.24). Catalysed by porphobilinogen synthase: DR64_2514.
* Porphobilinogen <=> Hydroxymethylbilane. 4 Porphobilinogen + H2O <=> Hydroxymethylbilane + 4 Ammonia (R00084, EC 2.5.1.61). Catalysed by hydroxymethylbilane synthase: hemC (DR64_1111).
* Hydroxymethylbilane <=> Uroporphyrinogen III. Hydroxymethylbilane <=> Uroporphyrinogen III + H2O (R03165, EC 4.2.1.75). Catalysed by uroporphyrinogen III methyltransferase / synthase: DR64_1110.
* Uroporphyrinogen III <=> Precorrin 2. 2 S-Adenosyl-L-methionine + Uroporphyrinogen III <=> 2 S-Adenosyl-L-homocysteine + Precorrin 2 (R03194, EC 2.1.1.107). Catalysed by uroporphyrin-III C-methyltransferase: cobA (DR64_1350), cobA (DR64_4367), cobA (DR64_6956); uroporphyrinogen III methyltransferase / synthase: DR64_1110.
* Isocitrate <=> Glyoxylate. Isocitrate <=> Succinate + Glyoxylate (R00479, EC 4.1.3.1). Catalysed by isocitrate/methylisocitrate lyase: aceA.
* Isocitrate <=> 2-Oxoglutarate. Isocitrate + NAD+ <=> 2-Oxoglutarate + CO2 + NADH + H+ (R00709, EC 1.1.1.41). Catalysed by isocitrate dehydrogenase (NAD+): DR64_7780.
* 3-Phospho-D-glycerate <=> 3-Phosphonooxypyruvate. 3-Phospho-D-glycerate + NAD+ <=> 3-Phosphonooxypyruvate + NADH + H+ (R01513, EC 1.1.1.95). Catalysed by D-3-phosphoglycerate dehydrogenase / 2-oxoglutarate reductase: DR64_2097.
* Glycerone phosphate <=> Methylglyoxal. Glycerone phosphate <=> Methylglyoxal + Orthophosphate (R01016, EC 4.2.3.3). Catalysed by methylglyoxal synthase: mgsA (DR64_958).
* D-Fructose 6-phosphate <=> D-Erythrose 4-phosphate. D-Fructose 6-phosphate + Orthophosphate <=> Acetyl phosphate + D-Erythrose 4-phosphate + H2O (R00761, EC 4.1.2.22). Catalysed by xylulose-5-phosphate/fructose-6-phosphate phosphoketolase: DR64_6652.
* D-Ribose 5-phosphate <=> 5-Phospho-alpha-D-ribose 1-diphosphate. ATP + D-Ribose 5-phosphate <=> AMP + 5-Phospho-alpha-D-ribose 1-diphosphate (R01049, EC 2.7.6.1). Catalysed by ribose-phosphate pyrophosphokinase: prs (DR64_1810).
* D-Lysine <=> 6-Amino-2-oxohexanoate. D-Lysine + 2-Oxo acid <=> 6-Amino-2-oxohexanoate + D-Amino acid (R02851, EC 2.6.1.21). Catalysed by D-alanine transaminase: DR64_1894.
* Delta1-Piperideine-2-carboxylate <=> L-Pipecolate. L-Pipecolate + NAD+ <=> Delta1-Piperideine-2-carboxylate + NADH + H+ (R02201, EC 1.5.1.1). Catalysed by 1-piperideine-2-carboxylate/1-pyrroline-2-carboxylate reductase [NAD(P)H]: DR64_7069.
* L-Serine <=> O-Acetyl-L-serine. L-Serine + Acetyl-CoA <=> O-Acetyl-L-serine + CoA (R00586, EC 2.3.1.30). Catalysed by serine O-acetyltransferase: cysE (DR64_3779), DR64_4578, DR64_5947, DR64_6862, DR64_8306.
* Hydrogen sulfide + O-Acetyl-L-serine <=> Acetate + L-Cysteine. O-Acetyl-L-serine + Hydrogen sulfide <=> L-Cysteine + Acetate (R00897, EC 2.5.1.47). Catalysed by cysteine synthase: cysK (DR64_8190).
* L-Serine <=> 5,10-Methylenetetrahydromethanopterin. L-Serine + 5,6,7,8-Tetrahydromethanopterin <=> 5,10-Methylenetetrahydromethanopterin + Glycine + H2O (R09099, EC 2.1.2.1). Catalysed by glycine hydroxymethyltransferase: DR64_1590, glyA2.
* 5,10-Methylenetetrahydromethanopterin <=> 5,10-Methenyltetrahydromethanopterin. 5,10-Methylenetetrahydromethanopterin + NADP+ <=> 5,10-Methenyltetrahydromethanopterin + NADPH (R08059, EC 1.5.1.-). Catalysed by methylene-tetrahydromethanopterin dehydrogenase: mtdB (DR64_4759).
* 2-Phospho-D-glycerate <=> 3-Phospho-D-glycerate (R01518, EC 5.4.2.11). Catalysed by 2,3-bisphosphoglycerate-dependent phosphoglycerate mutase: gpmA (DR64_1859), gpmA (DR64_6303); 2,3-bisphosphoglycerate-dependent phosphoglycerate mutase: DR64_2781.
* alpha-D-Glucose 6-phosphate <=> beta-D-Fructose 6-phosphate (R02740, EC 5.3.1.9). Catalysed by glucose-6-phosphate isomerase: DR64_4436.
* Toluate <=> cis-1,2-Dihydroxy-4-methylcyclohexa-3,5-diene-1-carboxylate. Toluate + Oxygen + NADPH + H+ <=> cis-1,2-Dihydroxy-4-methylcyclohexa-3,5-diene-1-carboxylate + NADP+ (R05291, EC 1.14.12.-). Catalysed by benzoate/toluate 1,2-dioxygenase subunit alpha: benA; benzoate/toluate 1,2-dioxygenase subunit beta: benB; benzoate/toluate 1,2-dioxygenase reductase component: benC.
* cis-1,2-Dihydroxy-4-methylcyclohexa-3,5-diene-1-carboxylate <=> 4-Methylcatechol. cis-1,2-Dihydroxy-4-methylcyclohexa-3,5-diene-1-carboxylate + NADP+ <=> 4-Methylcatechol + CO2 + NADPH + H+ (R05293, EC 1.3.1.67). Catalysed by dihydroxycyclohexadiene carboxylate dehydrogenase: DR64_6233.
* Homogentisate <=> 4-Maleylacetoacetate. Homogentisate + Oxygen <=> 4-Maleylacetoacetate (R02519, EC 1.13.11.5). Catalysed by homogentisate 1,2-dioxygenase: hmgA (DR64_1576), hmgA (DR64_408), hmgA (DR64_7427), hmgA (DR64_7457).
* 4-Maleylacetoacetate <=> 4-Fumarylacetoacetate (R03181, EC 5.2.1.2). Catalysed by maleylacetoacetate isomerase: maiA (DR64_1818), maiA (DR64_319), maiA (DR64_406).
* 2,5-Dihydroxybenzoate <=> Maleylpyruvate. 2,5-Dihydroxybenzoate + Oxygen <=> Maleylpyruvate (R02656, EC 1.13.11.4). Catalysed by gentisate 1,2-dioxygenase: gtdA (DR64_317).
* 3-Fumarylpyruvate <=> Fumarate + Pyruvate. 3-Fumarylpyruvate + H2O <=> Fumarate + Pyruvate (R01085, EC 3.7.1.20). Catalysed by fumarylpyruvate hydrolase: DR64_1819, DR64_318.
* 4-Hydroxybenzoate <=> Phenol. 4-Hydroxybenzoate <=> Phenol + CO2 (R01238, EC 4.1.1.61). Catalysed by flavin prenyltransferase: DR64_2604, DR64_4683, DR64_4852, DR64_8637.
